A KEGG organism pathway
Organism: Aeromonas hydrophila YL17 (Prokaryotes > Bacteria > other Gammaproteobacteria > Aeromonas)
Derived from the reference map by orthology, which does not show that the pathway is active here.

## Genes
  AI20_06255: endonuclease III [K10773; EC 3.2.2.-, 4.2.99.18]
  AI20_03665: uracil-DNA glycosylase [K03648; EC 3.2.2.27]
  AI20_00270: A/G-specific adenine glycosylase [K03575; EC 3.2.2.31]
  AI20_18685: formamidopyrimidine-DNA glycosylase [K10563; EC 3.2.2.23, 4.2.99.18]
  AI20_14065: AraC family transcriptional regulator [K13529; EC 3.2.2.21]
  AI20_18865: DNA-3-methyladenine glycosidase [K01246; EC 3.2.2.20]
  AI20_04630: exodeoxyribonuclease III [K01142; EC 3.1.11.2]
  AI20_07515: endonuclease IV [K01151; EC 3.1.21.2]
  AI20_18525: DNA polymerase I [K02335; EC 2.7.7.7]
  AI20_03010: single-stranded-DNA-specific exonuclease RecJ [K07462; EC 3.1.-.-]
  ligA (AI20_13090): DNA ligase (NAD(+)) LigA [K01972; EC 6.5.1.2]

This pathway is Base excision repair - Aeromonas hydrophila YL17.
KEGG pathway ahd03410
Class: Genetic Information Processing > Replication and repair
